Propanoate metabolism in Homo sapiens
Subsystem of blankName (saracardoso/Metabolic_Models), a genome-scale metabolic model of Homo sapiens. It holds 21 reactions and 45 genes.

- ATP + CoA + propanoate -> AMP + PPi + propanoyl-CoA in the cytosol. MAR00153 (EC 6.2.1.17, 6.2.1.1, 3.1.2.2), encoded by ACSS3 or ACSS2 or ACSS1. PMID 11013297, 11013297, 10843999, 11150295, 1924964, 2009071, 7341659. Closed in the default model.
- AMP + H+ + propanoyl-CoA -> CoA + propinol adenylate in the cytosol. MAR04331 (EC 6.2.1.17, 6.2.1.1), encoded by ACSS3 or ACSS2 or ACSS1. PMID 10843999, 1924964, 2009071, 2884217, 7341659. Closed in the default model.
- H2O + OAA + propanoyl-CoA -> 2-methylcitrate + CoA + H+ in the cytosol. MAR08078, no gene assigned.
- 2-oxobutyrate + CoA + NAD+ -> CO2 + NADH + propanoyl-CoA in the mitochondria. MAR03800 (EC 1.2.7.2), encoded by BCKDHB and DLD and DBT and BCKDHA. PMID 2649080, 283398, 3718468, 9381974. Closed in the default model.
- FAD + propanoyl-CoA -> acrylyl-CoA + FADH2 in the mitochondria. MAR03212 (EC 1.3.99.3), encoded by ACAD10 or ACADM or ACADS or ACAD8 or ACAD9 or ACADSB or ACAD11.
- AMP + PPi + propanoyl-CoA -> ATP + CoA + propanoate in the mitochondria. MAR03797 (EC 6.2.1.17), encoded by ACSS3 or ACSS2 or ACSS1. PMID 10843999, 11150295, 1924964, 2009071, 7341659. Closed in the default model.
- ATP + H+ + propanoate -> PPi + propinol adenylate in the mitochondria. MAR04460 (EC 6.2.1.1, 6.2.1.17), encoded by ACSS3 or ACSS2 or ACSS1. PMID 10843999, 1924964, 2009071, 2884217, 7341659. Closed in the default model.
- 2 propanoyl-CoA <-> CoA + 2-Methyl-3-Oxo-Valeryl Coenzyme A in the mitochondria. Formation of 2-Methyl-3-Oxo-Valeryl Coa (EC 2.3.1.9), encoded by ACAT1.
- H2O + 2-Methyl-3-Oxo-Valeryl Coenzyme A -> CoA + H+ + 2-Methyl-3-Oxo-Valerate in the mitochondria. Formation of 2-Methyl-3-Oxo-Valerate, no gene assigned.
- H+ + malonyl-CoA -> acetyl-CoA + CO2 in the cytosol. MAR04105 (EC 4.1.1.9), encoded by MLYCD. PMID 101148, 10455107, 15003260, 4180063, 4731972, 5578610, 9869665.
- H+ + malonyl-CoA -> acetyl-CoA + CO2 in the mitochondria. MAR04106 (EC 4.1.1.9), encoded by MLYCD. PMID 101148, 10455107, 15003260, 4180063, 4731972, 5578610, 9869665.
- H+ + malonyl-CoA -> acetyl-CoA + CO2 in the peroxisome. MAR04107 (EC 4.1.1.9), encoded by MLYCD. PMID 101148, 10455107, 15003260, 4180063, 4731972, 5578610, 9869665.
- ATP + H+ + propanoate -> PPi + propinol adenylate in the cytosol. MAR04459 (EC 6.2.1.1, 6.2.1.17), encoded by ACSS3 or ACSS2 or ACSS1. PMID 10843999, 1924964, 2009071, 2884217, 7341659. Closed in the default model.
- acetoacetate + H+ -> acetone + CO2 in the mitochondria. MAR04464 (EC 4.1.1.4), no gene assigned. PMID 4076528, 4624981, 963888.
- 3-hydroxypropionyl-CoA + H2O -> CoA + H+ + hydracrylate in the mitochondria. MAR04741 (EC 3.1.2.4), encoded by HIBCH. PMID 10989434, 8188708, 8824301.
- hydracrylate + NAD+ -> 3-oxopropanoate + H+ + NADH in the mitochondria. MAR04497 (EC 1.1.1.59), encoded by DHCR24. PMID 13672942.
- 3-oxopropanoate + CoA + NAD+ -> acetyl-CoA + CO2 + NADH in the mitochondria. MAR04282 (EC 1.2.1.18, 1.2.1.27), encoded by ALDH6A1. PMID 10989432, 1527093, 2768248, 4285894. Closed in the default model.
- 2 H+ + malonyl-CoA + NADPH -> H2O + NADP+ + 3-oxopropionyl-CoA in the mitochondria. MAR09803, no gene assigned. Closed in the default model.
- 3-hydroxypropionyl-CoA + NADP+ -> H+ + NADPH + 3-oxopropionyl-CoA in the mitochondria. MAR09804 (EC 1.1.1.-), encoded by HSD17B14 or HSD3B7 or DHRS2 or HTATIP2 or RDH10 or MDH1B or RDH12 or CBR4 or CTBP1 or RDH13 or BDH2 or HSD11B1L or SDR9C7 or SDR16C5 or HSD11B2 or SDR42E2 or SDR42E1 or WWOX or AKR1C1 or ADH5 or AKR1B10 or HSD17B11 or AKR1C4 or HSD17B8 or AKR1B15 or RDH14. Closed in the default model.
- ATP + CoA + propanoate -> ADP + Pi + propanoyl-CoA in the cytosol. Acetate Coenzyme A Ligase (ADP-Forming) (EC 6.2.1.13), encoded by ACSS2. PMID 10843999. Closed in the default model.
- H+ + NADH + 2-Methyl-3-Oxo-Valerate <-> NAD+ + 2-Methyl-3-Hydroxy-Valerate in the cytosol. Formation of 2-Methyl-3-Hydroxy-Valerate, no gene assigned.

Genes: ACSS3, ACSS2, ACSS1, ACAD10, ACADM, ACADS, ACAD8, ACAD9, ACADSB, ACAD11, BCKDHB, DLD, DBT, BCKDHA, MLYCD, ALDH6A1, DHCR24, HIBCH, HSD17B14, HSD3B7, DHRS2, HTATIP2, RDH10, MDH1B, RDH12, CBR4, CTBP1, RDH13, BDH2, HSD11B1L, SDR9C7, SDR16C5, HSD11B2, SDR42E2, SDR42E1, WWOX, AKR1C1, ADH5, AKR1B10, HSD17B11, AKR1C4, HSD17B8, AKR1B15, RDH14, ACAT1